Organism: Saccharomyces cerevisiae
Category: Metabolite Pathway / Metabolic

Steps
1. PE(10:0/12:0) + S-Adenosylmethionine => S-Adenosylhomocysteine + Hydrogen Ion + PE-NMe(10:0/12:0); catalyst: Phosphatidylethanolamine N-methyltransferase (CHO2); EC 2.1.1.17
2. PE-NMe(10:0/12:0) + S-Adenosylmethionine => S-Adenosylhomocysteine + Hydrogen Ion + PE-NMe2(10:0/12:0); catalyst: Phosphatidyl-N-methylethanolamine N-methyltransferase (OPI3); EC 2.1.1.17,2.1.1.71
3. PE-NMe2(10:0/12:0) + S-Adenosylmethionine => S-Adenosylhomocysteine + Hydrogen Ion + PC(10:0/12:0); catalyst: Phosphatidyl-N-methylethanolamine N-methyltransferase (OPI3)

Proteins
Phosphatidyl-N-methylethanolamine N-methyltransferase (OPI3, P05375); Phosphatidylethanolamine N-methyltransferase (CHO2, P05374)

Metabolites
Hydrogen Ion; PC(10:0/12:0); PE(10:0/12:0); PE-NMe(10:0/12:0); PE-NMe2(10:0/12:0); S-Adenosylhomocysteine; S-Adenosylmethionine

Summary
Phosphatidyl ethanolamine reacts with S-adenosylmethionine through a phosphatdylethanolamine N-methyltransferase resulting in the release of hydrogen ion and S-adenosylhomocysteine an a PE-NMe. The PE-NMe reacts with S'-adenosylmethionine through a phosphotidyl-N-methylethanolamine N-methyltransferase resulting in the release of hydrogen ion, s-adenosylhomocysteine and PE-NMe2. The PE-NMe2 reacts with s-adenosylmethionine through a phosphotidyl-N-methylethanolamine N-methyltransferase resuilting in the release of hydrogen ion, s-adenosylhomocysteine and PC

References
PMID 20656373, PMID 11115895, PMID 16246068, PMID 8585325, PMID 2445736, PMID 9169869, PMID 8840504, PMID 8641269

Pathway: Phosphatidylcholine Biosynthesis PC(10:0/12:0) (SMP0002530, PW002800)